One subsystem of AGORA2 Acinetobacter baumannii OIFC047, a genome-scale metabolic model of Acinetobacter baumannii OIFC047, version 2.01: 3 reactions and 8 genes.

1. Superoxide Dismutase, EC 1.15.1.1
   2 proton + 2 superoxide -> Hydrogen peroxide + O2  (cytosol)
   Genes: ACIN5047_RS15995 or ACIN5047_RS18735

2. hydrogen peroxide reductase (thioredoxin), EC 1.11.1.7
   Hydrogen peroxide + Reduced thioredoxin -> 2 Water + Oxidized thioredoxin  (cytosol)
   Genes: ACIN5047_RS06665 or ACIN5047_RS14415

3. Hydrogen-Peroxide:Hydrogen-Peroxide Oxidoreductase Ec:1.11.1.6
   2 Hydrogen peroxide -> 2 Water + O2  (cytosol)
   Genes: ACIN5047_RS10965 or ACIN5047_RS11875 or ACIN5047_RS06445 or ACIN5047_RS07965

Subsystem: ROS detoxification